2-Oxocarboxylic acid metabolism - Clostridium gelidum
KEGG pathway cgel01210
Organism: Clostridium gelidum (Prokaryotes > Bacteria > Clostridia > Clostridium)
Projected from a reference pathway through KEGG orthologs, so not all of it need apply to this organism.
Class: Pathway map

[Valine/isoleucine biosynthesis, pyruvate => valine / 2-oxobutanoate => isoleucine (module M00019, complete in this genome)]
1. Pyruvate => (S)-2-Acetolactate. (S)-2-Acetolactate + CO2 <=> 2 Pyruvate (R00226, EC 2.2.1.6). Catalysed by acetolactate synthase I/II/III large subunit: ilvB_1 (psyc5s11_02420), psyc5s11_19910, ilvB_2 (psyc5s11_28210); acetolactate synthase I/III small subunit: psyc5s11_02370, psyc5s11_28220.
2. (S)-2-Acetolactate <=> 3-Hydroxy-3-methyl-2-oxobutanoic acid (R05071, EC 1.1.1.86). Catalysed by ketol-acid reductoisomerase: psyc5s11_02430.
3. 3-Hydroxy-3-methyl-2-oxobutanoic acid => (R)-2,3-Dihydroxy-3-methylbutanoate. (R)-2,3-Dihydroxy-3-methylbutanoate + NADP+ <=> 3-Hydroxy-3-methyl-2-oxobutanoic acid + NADPH + H+ (R04440, EC 1.1.1.86). Catalysed by ketol-acid reductoisomerase: psyc5s11_02430.
* Alternative to steps 2-3: (S)-2-Acetolactate => (R)-2,3-Dihydroxy-3-methylbutanoate. (R)-2,3-Dihydroxy-3-methylbutanoate + NADP+ <=> (S)-2-Acetolactate + NADPH + H+ (R04439, EC 1.1.1.86). Catalysed by ketol-acid reductoisomerase: psyc5s11_02430.
4. (R)-2,3-Dihydroxy-3-methylbutanoate => 3-Methyl-2-oxobutanoic acid. (R)-2,3-Dihydroxy-3-methylbutanoate <=> 3-Methyl-2-oxobutanoic acid + H2O (R04441, EC 4.2.1.9). Catalysed by dihydroxy-acid dehydratase: psyc5s11_14930, ilvD (psyc5s11_32280).
5. 3-Methyl-2-oxobutanoic acid <=> L-Valine. L-Valine + 2-Oxoglutarate <=> 3-Methyl-2-oxobutanoic acid + L-Glutamate (R01214, EC 2.6.1.42). Catalysed by branched-chain amino acid aminotransferase: psyc5s11_43670, psyc5s11_47170.
6. New starting compound: 2-Oxobutanoate => (S)-2-Aceto-2-hydroxybutanoate. Pyruvate + 2-Oxobutanoate <=> (S)-2-Aceto-2-hydroxybutanoate + CO2 (R08648, EC 2.2.1.6). Catalysed by acetolactate synthase I/II/III large subunit: ilvB_1, psyc5s11_19910, ilvB_2; acetolactate synthase I/III small subunit: psyc5s11_02370, psyc5s11_28220.
7. (S)-2-Aceto-2-hydroxybutanoate <=> (R)-3-Hydroxy-3-methyl-2-oxopentanoate (R05069, EC 1.1.1.86). Catalysed by ketol-acid reductoisomerase: psyc5s11_02430.
8. (R)-3-Hydroxy-3-methyl-2-oxopentanoate => (R)-2,3-Dihydroxy-3-methylpentanoate. (R)-2,3-Dihydroxy-3-methylpentanoate + NADP+ <=> (R)-3-Hydroxy-3-methyl-2-oxopentanoate + NADPH + H+ (R05068, EC 1.1.1.86). Catalysed by ketol-acid reductoisomerase: psyc5s11_02430.
9. (R)-2,3-Dihydroxy-3-methylpentanoate => (S)-3-Methyl-2-oxopentanoic acid. (R)-2,3-Dihydroxy-3-methylpentanoate <=> (S)-3-Methyl-2-oxopentanoic acid + H2O (R05070, EC 4.2.1.9). Catalysed by dihydroxy-acid dehydratase: psyc5s11_14930, ilvD.
10. (S)-3-Methyl-2-oxopentanoic acid <=> L-Isoleucine. L-Isoleucine + 2-Oxoglutarate <=> (S)-3-Methyl-2-oxopentanoic acid + L-Glutamate (R02199, EC 2.6.1.42). Catalysed by branched-chain amino acid aminotransferase: psyc5s11_43670, psyc5s11_47170.

[Citrate cycle, first carbon oxidation, oxaloacetate => 2-oxoglutarate (module M00010, complete in this genome)]
1. Oxaloacetate + Acetyl-CoA => Citrate. Citrate + CoA <=> Acetyl-CoA + H2O + Oxaloacetate (R00351, EC 2.3.3.1). Catalysed by citrate synthase: psyc5s11_10390.
2. Citrate => Isocitrate. Citrate <=> cis-Aconitate + H2O (R01325, EC 4.2.1.3). Catalysed by aconitate hydratase: acnB (psyc5s11_00890). Then: Isocitrate <=> cis-Aconitate + H2O (R01900, EC 4.2.1.3). Catalysed by aconitate hydratase: acnB. Alternatively: Citrate <=> Isocitrate (R01324, EC 4.2.1.3). Catalysed by aconitate hydratase: acnB.
3. Isocitrate => 2-Oxoglutarate. Isocitrate + NADP+ <=> Oxalosuccinate + NADPH + H+ (R01899, EC 1.1.1.42). Catalysed by isocitrate dehydrogenase: psyc5s11_13270. Then: Oxalosuccinate <=> 2-Oxoglutarate + CO2 (R00268, EC 1.1.1.42). Catalysed by isocitrate dehydrogenase: psyc5s11_13270. Alternatively: Isocitrate + NADP+ <=> 2-Oxoglutarate + CO2 + NADPH + H+ (R00267, EC 1.1.1.42). Catalysed by isocitrate dehydrogenase: psyc5s11_13270.

[Ornithine biosynthesis, glutamate => ornithine (module M00028, complete in this genome)]
1. L-Glutamate => N-Acetyl-L-glutamate. Acetyl-CoA + L-Glutamate <=> CoA + N-Acetyl-L-glutamate (R00259, EC 2.3.1.1). Catalysed by glutamate N-acetyltransferase / amino-acid N-acetyltransferase: argJ (psyc5s11_10310).
2. N-Acetyl-L-glutamate => N-Acetyl-L-glutamate 5-phosphate. ATP + N-Acetyl-L-glutamate <=> ADP + N-Acetyl-L-glutamate 5-phosphate (R02649, EC 2.7.2.8). Catalysed by acetylglutamate kinase: argB (psyc5s11_10300).
3. N-Acetyl-L-glutamate 5-phosphate => N-Acetyl-L-glutamate 5-semialdehyde. N-Acetyl-L-glutamate 5-semialdehyde + Orthophosphate + NADP+ <=> N-Acetyl-L-glutamate 5-phosphate + NADPH + H+ (R03443, EC 1.2.1.38). Catalysed by N-acetyl-gamma-glutamyl-phosphate reductase: argC (psyc5s11_10320).
4. N-Acetyl-L-glutamate 5-semialdehyde => N-Acetylornithine. N-Acetylornithine + 2-Oxoglutarate <=> N-Acetyl-L-glutamate 5-semialdehyde + L-Glutamate (R02283, EC 2.6.1.11). Catalysed by acetylornithine/N-succinyldiaminopimelate aminotransferase: argM (psyc5s11_10290).
5. N-Acetylornithine => L-Ornithine. N-Acetylornithine + L-Glutamate <=> L-Ornithine + N-Acetyl-L-glutamate (R02282, EC 2.3.1.35). Catalysed by glutamate N-acetyltransferase / amino-acid N-acetyltransferase: argJ.

[Leucine biosynthesis, 2-oxoisovalerate => 2-oxoisocaproate (module M00432, complete in this genome)]
1. 3-Methyl-2-oxobutanoic acid + Acetyl-CoA => alpha-Isopropylmalate. alpha-Isopropylmalate + CoA <=> Acetyl-CoA + 3-Methyl-2-oxobutanoic acid + H2O (R01213, EC 2.3.3.13). Catalysed by 2-isopropylmalate synthase: leuA_1 (psyc5s11_02380), psyc5s11_19710, leuA_2 (psyc5s11_21250).
2. alpha-Isopropylmalate => (2R,3S)-3-Isopropylmalate. alpha-Isopropylmalate <=> 2-Isopropylmaleate + H2O (R03968, EC 4.2.1.33). Catalysed by 3-isopropylmalate/(R)-2-methylmalate dehydratase large subunit: leuC (psyc5s11_02390); 3-isopropylmalate/(R)-2-methylmalate dehydratase small subunit: leuD (psyc5s11_02400). Then: (2R,3S)-3-Isopropylmalate <=> 2-Isopropylmaleate + H2O (R04001, EC 4.2.1.33). Catalysed by 3-isopropylmalate/(R)-2-methylmalate dehydratase large subunit: leuC; 3-isopropylmalate/(R)-2-methylmalate dehydratase small subunit: leuD.
3. (2R,3S)-3-Isopropylmalate => 4-Methyl-2-oxopentanoate. (2R,3S)-3-Isopropylmalate + NAD+ <=> (2S)-2-Isopropyl-3-oxosuccinate + NADH + H+ (R04426, EC 1.1.1.85). Catalysed by 3-isopropylmalate dehydrogenase: leuB (psyc5s11_02410). Then: 4-Methyl-2-oxopentanoate + CO2 <=> (2S)-2-Isopropyl-3-oxosuccinate (R01652). Non-enzymatic.

[Isoleucine biosynthesis, pyruvate => 2-oxobutanoate (module M00535, partly present)]
1. Pyruvate => (R)-2-Methylmalate. Reaction R07399. No gene is listed for this step.
2. (R)-2-Methylmalate => 2-Methylmaleate. (R)-2-Methylmalate <=> 2-Methylmaleate + H2O (R03896, EC 4.2.1.35). Catalysed by 3-isopropylmalate/(R)-2-methylmalate dehydratase large subunit: leuC; 3-isopropylmalate/(R)-2-methylmalate dehydratase small subunit: leuD.
3. 2-Methylmaleate => D-erythro-3-Methylmalate. 2-Methylmaleate + H2O <=> D-erythro-3-Methylmalate (R03898, EC 4.2.1.35). Catalysed by 3-isopropylmalate/(R)-2-methylmalate dehydratase large subunit: leuC; 3-isopropylmalate/(R)-2-methylmalate dehydratase small subunit: leuD.
4. D-erythro-3-Methylmalate => 2-Oxobutanoate. 2-Oxobutanoate + CO2 + NADH + H+ <=> D-erythro-3-Methylmalate + NAD+ (R00994, EC 1.1.1.85). Catalysed by 3-isopropylmalate dehydrogenase: leuB.

[Further reactions]
* L-Aspartate => 4-Phospho-L-aspartate. ATP + L-Aspartate <=> ADP + 4-Phospho-L-aspartate (R00480, EC 2.7.2.4). Catalysed by aspartate kinase: psyc5s11_13180, psyc5s11_40870.
* 4-Phospho-L-aspartate => L-Aspartate 4-semialdehyde. L-Aspartate 4-semialdehyde + Orthophosphate + NADP+ <=> 4-Phospho-L-aspartate + NADPH + H+ (R02291, EC 1.2.1.11). Catalysed by aspartate-semialdehyde dehydrogenase: asd (psyc5s11_21080).
* Links 2-Oxoglutarate + L-Phenylalanine and L-Glutamate + Phenylpyruvate. L-Phenylalanine + 2-Oxoglutarate <=> Phenylpyruvate + L-Glutamate (R00694, EC 2.6.1.1). Catalysed by aspartate aminotransferase: aspC_2 (psyc5s11_47190); aspartate aminotransferase: psyc5s11_51410.
* Links 2-Oxoglutarate + L-Tyrosine and L-Glutamate + 3-(4-Hydroxyphenyl)pyruvate. L-Tyrosine + 2-Oxoglutarate <=> 3-(4-Hydroxyphenyl)pyruvate + L-Glutamate (R00734, EC 2.6.1.1). Catalysed by aspartate aminotransferase: aspC_2; aspartate aminotransferase: psyc5s11_51410.
* 2-Oxoglutarate => Succinyl-CoA. 2 Reduced ferredoxin + Succinyl-CoA + CO2 + 2 H+ <=> 2 Oxidized ferredoxin + 2-Oxoglutarate + CoA (R01197, EC 1.2.7.11, 1.2.7.3). Catalysed by 2-oxoglutarate/2-oxoacid ferredoxin oxidoreductase subunit alpha: psyc5s11_32210; 2-oxoglutarate/2-oxoacid ferredoxin oxidoreductase subunit beta: psyc5s11_32200.
* Pyruvate => Acetyl-CoA. 2 Reduced ferredoxin + Acetyl-CoA + CO2 + 2 H+ <=> 2 Oxidized ferredoxin + Pyruvate + CoA (R01196, EC 1.2.7.1, 1.2.7.11). Catalysed by 2-oxoglutarate/2-oxoacid ferredoxin oxidoreductase subunit alpha: psyc5s11_32210; 2-oxoglutarate/2-oxoacid ferredoxin oxidoreductase subunit beta: psyc5s11_32200; pyruvate-ferredoxin/flavodoxin oxidoreductase: nifJ2_1 (psyc5s11_21980), nifJ2_2 (psyc5s11_47210).
* Pyruvate => Acetyl-CoA. Pyruvate + CoA + Oxidized flavodoxin <=> Acetyl-CoA + CO2 + Reduced flavodoxin (R10866, EC 1.2.8.1). Catalysed by pyruvate-ferredoxin/flavodoxin oxidoreductase: nifJ2_1, nifJ2_2.
* 2-Oxobutanoate <=> (S)-2-Aminobutanoate. (S)-2-Aminobutanoate + 2-Oxoglutarate <=> 2-Oxobutanoate + L-Glutamate (R10991, EC 2.6.1.42). Catalysed by branched-chain amino acid aminotransferase: psyc5s11_43670, psyc5s11_47170.
* Oxaloacetate <=> L-Aspartate. L-Aspartate + 2-Oxoglutarate <=> Oxaloacetate + L-Glutamate (R00355, EC 2.6.1.1). Catalysed by aspartate aminotransferase: aspC_2; aspartate aminotransferase: psyc5s11_51410.
* alpha-Isopropylmalate => (2R,3S)-3-Isopropylmalate. (2R,3S)-3-Isopropylmalate <=> alpha-Isopropylmalate (R10170, EC 4.2.1.33). Catalysed by 3-isopropylmalate/(R)-2-methylmalate dehydratase large subunit: leuC; 3-isopropylmalate/(R)-2-methylmalate dehydratase small subunit: leuD.
* (2R,3S)-3-Isopropylmalate => 4-Methyl-2-oxopentanoate. (2R,3S)-3-Isopropylmalate + NAD+ <=> 4-Methyl-2-oxopentanoate + CO2 + NADH + H+ (R10052, EC 1.1.1.85). Catalysed by 3-isopropylmalate dehydrogenase: leuB.
* 4-Methyl-2-oxopentanoate <=> L-Leucine. L-Leucine + 2-Oxoglutarate <=> 4-Methyl-2-oxopentanoate + L-Glutamate (R01090, EC 2.6.1.42). Catalysed by branched-chain amino acid aminotransferase: psyc5s11_43670, psyc5s11_47170.
* 2-(2'-Methylthio)ethylmalic acid <=> 3-(2'-Methylthio)ethylmalic acid (R08620, EC 4.2.1.170). Catalysed by 3-isopropylmalate/(R)-2-methylmalate dehydratase large subunit: leuC.
* Links 2-Oxo-5-methylthiopentanoic acid and Homomethionine. 2-Oxo-5-methylthiopentanoic acid + L-Amino acid <=> Homomethionine + 2-Oxo acid (R08622, EC 2.6.1.-). Catalysed by branched-chain amino acid aminotransferase: psyc5s11_43670, psyc5s11_47170.
* 2-(3'-Methylthio)propylmalic acid <=> 3-(3'-Methylthio)propylmalic acid (R08624, EC 4.2.1.170). Catalysed by 3-isopropylmalate/(R)-2-methylmalate dehydratase large subunit: leuC.
* Links 2-Oxo-6-methylthiohexanoic acid and Dihomomethionine. 2-Oxo-6-methylthiohexanoic acid + L-Amino acid <=> Dihomomethionine + 2-Oxo acid (R08626, EC 2.6.1.-). Catalysed by branched-chain amino acid aminotransferase: psyc5s11_43670, psyc5s11_47170.
* 2-(4'-Methylthio)butylmalic acid <=> 3-(4'-Methylthio)butylmalic acid (R08628, EC 4.2.1.170). Catalysed by 3-isopropylmalate/(R)-2-methylmalate dehydratase large subunit: leuC.
* 2-(5'-Methylthio)pentylmalic acid <=> 3-(5'-Methylthio)pentylmalic acid (R08634, EC 4.2.1.170). Catalysed by 3-isopropylmalate/(R)-2-methylmalate dehydratase large subunit: leuC.
* 2-(6'-Methylthio)hexylmalic acid <=> 3-(6'-Methylthio)hexylmalic acid (R08641, EC 4.2.1.170). Catalysed by 3-isopropylmalate/(R)-2-methylmalate dehydratase large subunit: leuC.
* 2-(7'-Methylthio)heptylmalic acid <=> 3-(7'-Methylthio)heptylmalic acid (R08645, EC 4.2.1.170). Catalysed by 3-isopropylmalate/(R)-2-methylmalate dehydratase large subunit: leuC.

[Modules complete in this genome]
* Valine/isoleucine biosynthesis, pyruvate => valine / 2-oxobutanoate => isoleucine (M00019)
* Ornithine biosynthesis, glutamate => ornithine (M00028)
* Citrate cycle, first carbon oxidation, oxaloacetate => 2-oxoglutarate (M00010)
* Leucine biosynthesis, 2-oxoisovalerate => 2-oxoisocaproate (M00432)
* Pyruvate oxidation, pyruvate => acetyl-CoA (M00307)
